One subsystem of ecModel (SysBioChalmers/EnzymeConstrained_humanModels), a genome-scale metabolic model of Homo sapiens: 129 reactions and 27 genes.

1. (arm)
   chylomicron -> pmet_HMR_0001  (extracellular)
   Genes: MGLL or ABHD12 or SDC1 or HSPG2 or ABHD6 or GPIHBP1

2. (No1)
   pmet_HMR_0001 + 0.00024582 prot_Q99685 -> chylomicron remnant + 77243 TAG-chylomicron pool  (extracellular)
   Genes: MGLL

3. (No2)
   pmet_HMR_0001 + 0.00024582 prot_Q8N2K0 -> chylomicron remnant + 77243 TAG-chylomicron pool  (extracellular)
   Genes: ABHD12

4. (No3)
   pmet_HMR_0001 + 0.00024582 prot_P18827 -> chylomicron remnant + 77243 TAG-chylomicron pool  (extracellular)
   Genes: SDC1

5. (No4)
   pmet_HMR_0001 + 0.00024582 prot_P98160 -> chylomicron remnant + 77243 TAG-chylomicron pool  (extracellular)
   Genes: HSPG2

6. (No5)
   pmet_HMR_0001 + 0.00024582 prot_Q9BV23 -> chylomicron remnant + 77243 TAG-chylomicron pool  (extracellular)
   Genes: ABHD6

7. (No6)
   pmet_HMR_0001 + 0.00024582 prot_Q8IV16 -> chylomicron remnant + 77243 TAG-chylomicron pool  (extracellular)
   Genes: GPIHBP1

8. (arm)
   1,2-diacylglycerol-chylomicron pool + H2O -> pmet_HMR_0003  (extracellular)
   Genes: PNPLA4 or LIPE or PNPLA3 or LIPG or DAGLA or DAGLB or LIPC or PNPLA2 or PNLIPRP2

9. (No1)
   pmet_HMR_0003 + 3.1095e-08 prot_P41247 -> 1-acylglycerol-chylomicron pool + fatty acid-chylomicron pool  (extracellular)
   Genes: PNPLA4

10. (No2)
   pmet_HMR_0003 + 3.4722e-07 prot_Q05469 -> 1-acylglycerol-chylomicron pool + fatty acid-chylomicron pool  (extracellular)
   Genes: LIPE

11. (No3)
   3.1095e-08 prot_Q9NST1 + pmet_HMR_0003 -> 1-acylglycerol-chylomicron pool + fatty acid-chylomicron pool  (extracellular)
   Genes: PNPLA3

12. (No4)
   pmet_HMR_0003 + 3.1095e-08 prot_Q9Y5X9 -> 1-acylglycerol-chylomicron pool + fatty acid-chylomicron pool  (extracellular)
   Genes: LIPG

13. (No5)
   pmet_HMR_0003 + 4.2735e-08 prot_Q9Y4D2 -> 1-acylglycerol-chylomicron pool + fatty acid-chylomicron pool  (extracellular)
   Genes: DAGLA

14. (No6)
   pmet_HMR_0003 + 4.2735e-08 prot_Q8NCG7 -> 1-acylglycerol-chylomicron pool + fatty acid-chylomicron pool  (extracellular)
   Genes: DAGLB

15. (No7)
   pmet_HMR_0003 + 3.1095e-08 prot_P11150 -> 1-acylglycerol-chylomicron pool + fatty acid-chylomicron pool  (extracellular)
   Genes: LIPC

16. (No8)
   pmet_HMR_0003 + 3.1095e-08 prot_Q96AD5 -> 1-acylglycerol-chylomicron pool + fatty acid-chylomicron pool  (extracellular)
   Genes: PNPLA2

17. (No9)
   pmet_HMR_0003 + 3.1095e-08 prot_P54317 -> 1-acylglycerol-chylomicron pool + fatty acid-chylomicron pool  (extracellular)
   Genes: PNLIPRP2

18. (arm)
   1-acylglycerol-chylomicron pool + H2O -> pmet_HMR_0005  (cytosol)
   Genes: MGLL or ABHD12 or ABHD6

19. (No1)
   0.00024582 prot_Q99685 [extracellular] + pmet_HMR_0005 [cytosol] -> fatty acid-LD-TG1 pool [cytosol] + glycerol [cytosol]
   Genes: MGLL

20. (No2)
   0.00024582 prot_Q8N2K0 [extracellular] + pmet_HMR_0005 [cytosol] -> fatty acid-LD-TG1 pool [cytosol] + glycerol [cytosol]
   Genes: ABHD12

21. (No3)
   0.00024582 prot_Q9BV23 [extracellular] + pmet_HMR_0005 [cytosol] -> fatty acid-LD-TG1 pool [cytosol] + glycerol [cytosol]
   Genes: ABHD6

22. (No1)
   FAD [mitochondria] + sn-glycerol-3-phosphate [mitochondria] + 8.3417e-06 prot_P43304 [extracellular] -> DHAP [mitochondria] + FADH2 [mitochondria]
   Genes: GPD2

23. (arm)
   1,2-diacylglycerol-LD-PI pool + H2O -> pmet_HMR_0668  (cytosol)
   Genes: PNPLA4 or LIPE or PNPLA3 or LIPG or DAGLA or DAGLB or LIPC or PNPLA2 or PNLIPRP2

24. (No1)
   3.1095e-08 prot_P41247 [extracellular] + pmet_HMR_0668 [cytosol] -> 1-acylglycerol-LD-PI pool [cytosol] + fatty acid-LD-PI pool [cytosol]
   Genes: PNPLA4

25. (arm)
   1-acylglycerol-LD-PI pool + H2O -> pmet_HMR_0683  (cytosol)
   Genes: MGLL or ABHD12 or ABHD6

26. (No1)
   0.00024582 prot_Q99685 [extracellular] + pmet_HMR_0683 [cytosol] -> fatty acid-LD-PI pool [cytosol] + glycerol [cytosol]
   Genes: MGLL

27. (No2)
   0.00024582 prot_Q8N2K0 [extracellular] + pmet_HMR_0683 [cytosol] -> fatty acid-LD-PI pool [cytosol] + glycerol [cytosol]
   Genes: ABHD12

28. (No3)
   0.00024582 prot_Q9BV23 [extracellular] + pmet_HMR_0683 [cytosol] -> fatty acid-LD-PI pool [cytosol] + glycerol [cytosol]
   Genes: ABHD6

29. (No2)
   3.4722e-07 prot_Q05469 [extracellular] + pmet_HMR_0668 [cytosol] -> 1-acylglycerol-LD-PI pool [cytosol] + fatty acid-LD-PI pool [cytosol]
   Genes: LIPE

30. (No3)
   3.1095e-08 prot_Q9NST1 [extracellular] + pmet_HMR_0668 [cytosol] -> 1-acylglycerol-LD-PI pool [cytosol] + fatty acid-LD-PI pool [cytosol]
   Genes: PNPLA3

31. (No4)
   3.1095e-08 prot_Q9Y5X9 [extracellular] + pmet_HMR_0668 [cytosol] -> 1-acylglycerol-LD-PI pool [cytosol] + fatty acid-LD-PI pool [cytosol]
   Genes: LIPG

32. (No5)
   4.2735e-08 prot_Q9Y4D2 [extracellular] + pmet_HMR_0668 [cytosol] -> 1-acylglycerol-LD-PI pool [cytosol] + fatty acid-LD-PI pool [cytosol]
   Genes: DAGLA

33. (No6)
   4.2735e-08 prot_Q8NCG7 [extracellular] + pmet_HMR_0668 [cytosol] -> 1-acylglycerol-LD-PI pool [cytosol] + fatty acid-LD-PI pool [cytosol]
   Genes: DAGLB

34. (No7)
   3.1095e-08 prot_P11150 [extracellular] + pmet_HMR_0668 [cytosol] -> 1-acylglycerol-LD-PI pool [cytosol] + fatty acid-LD-PI pool [cytosol]
   Genes: LIPC

35. (No8)
   3.1095e-08 prot_Q96AD5 [extracellular] + pmet_HMR_0668 [cytosol] -> 1-acylglycerol-LD-PI pool [cytosol] + fatty acid-LD-PI pool [cytosol]
   Genes: PNPLA2

36. (No9)
   3.1095e-08 prot_P54317 [extracellular] + pmet_HMR_0668 [cytosol] -> 1-acylglycerol-LD-PI pool [cytosol] + fatty acid-LD-PI pool [cytosol]
   Genes: PNLIPRP2

37. (arm)
   1,2-diacylglycerol-LD-PC pool + H2O -> pmet_HMR_0669  (cytosol)
   Genes: PNPLA4 or LIPE or PNPLA3 or LIPG or DAGLA or DAGLB or LIPC or PNPLA2 or PNLIPRP2

38. (No1)
   3.1095e-08 prot_P41247 [extracellular] + pmet_HMR_0669 [cytosol] -> 1-acylglycerol-LD-PC pool [cytosol] + fatty acid-LD-PC pool [cytosol]
   Genes: PNPLA4

39. (arm)
   1-acylglycerol-LD-PC pool + H2O -> pmet_HMR_0680  (cytosol)
   Genes: MGLL or ABHD12 or ABHD6

40. (No1)
   0.00024582 prot_Q99685 [extracellular] + pmet_HMR_0680 [cytosol] -> fatty acid-LD-PC pool [cytosol] + glycerol [cytosol]
   Genes: MGLL

41. (No2)
   0.00024582 prot_Q8N2K0 [extracellular] + pmet_HMR_0680 [cytosol] -> fatty acid-LD-PC pool [cytosol] + glycerol [cytosol]
   Genes: ABHD12

42. (No3)
   0.00024582 prot_Q9BV23 [extracellular] + pmet_HMR_0680 [cytosol] -> fatty acid-LD-PC pool [cytosol] + glycerol [cytosol]
   Genes: ABHD6

43. (No2)
   3.4722e-07 prot_Q05469 [extracellular] + pmet_HMR_0669 [cytosol] -> 1-acylglycerol-LD-PC pool [cytosol] + fatty acid-LD-PC pool [cytosol]
   Genes: LIPE

44. (No3)
   3.1095e-08 prot_Q9NST1 [extracellular] + pmet_HMR_0669 [cytosol] -> 1-acylglycerol-LD-PC pool [cytosol] + fatty acid-LD-PC pool [cytosol]
   Genes: PNPLA3

45. (No4)
   3.1095e-08 prot_Q9Y5X9 [extracellular] + pmet_HMR_0669 [cytosol] -> 1-acylglycerol-LD-PC pool [cytosol] + fatty acid-LD-PC pool [cytosol]
   Genes: LIPG

46. (No5)
   4.2735e-08 prot_Q9Y4D2 [extracellular] + pmet_HMR_0669 [cytosol] -> 1-acylglycerol-LD-PC pool [cytosol] + fatty acid-LD-PC pool [cytosol]
   Genes: DAGLA

47. (No6)
   4.2735e-08 prot_Q8NCG7 [extracellular] + pmet_HMR_0669 [cytosol] -> 1-acylglycerol-LD-PC pool [cytosol] + fatty acid-LD-PC pool [cytosol]
   Genes: DAGLB

48. (No7)
   3.1095e-08 prot_P11150 [extracellular] + pmet_HMR_0669 [cytosol] -> 1-acylglycerol-LD-PC pool [cytosol] + fatty acid-LD-PC pool [cytosol]
   Genes: LIPC

49. (No8)
   3.1095e-08 prot_Q96AD5 [extracellular] + pmet_HMR_0669 [cytosol] -> 1-acylglycerol-LD-PC pool [cytosol] + fatty acid-LD-PC pool [cytosol]
   Genes: PNPLA2

50. (No9)
   3.1095e-08 prot_P54317 [extracellular] + pmet_HMR_0669 [cytosol] -> 1-acylglycerol-LD-PC pool [cytosol] + fatty acid-LD-PC pool [cytosol]
   Genes: PNLIPRP2

51. (arm)
   1,2-diacylglycerol-LD-PE pool + H2O -> pmet_HMR_0670  (cytosol)
   Genes: PNPLA4 or LIPE or PNPLA3 or LIPG or DAGLA or DAGLB or LIPC or PNPLA2 or PNLIPRP2

52. (No1)
   3.1095e-08 prot_P41247 [extracellular] + pmet_HMR_0670 [cytosol] -> 1-acylglycerol-LD-PE pool [cytosol] + fatty acid-LD-PE pool [cytosol]
   Genes: PNPLA4

53. (arm)
   1-acylglycerol-LD-PE pool + H2O -> pmet_HMR_0681  (cytosol)
   Genes: MGLL or ABHD12 or ABHD6

54. (No1)
   0.00024582 prot_Q99685 [extracellular] + pmet_HMR_0681 [cytosol] -> fatty acid-LD-PE pool [cytosol] + glycerol [cytosol]
   Genes: MGLL

55. (No2)
   0.00024582 prot_Q8N2K0 [extracellular] + pmet_HMR_0681 [cytosol] -> fatty acid-LD-PE pool [cytosol] + glycerol [cytosol]
   Genes: ABHD12

56. (No3)
   0.00024582 prot_Q9BV23 [extracellular] + pmet_HMR_0681 [cytosol] -> fatty acid-LD-PE pool [cytosol] + glycerol [cytosol]
   Genes: ABHD6

57. (No2)
   3.4722e-07 prot_Q05469 [extracellular] + pmet_HMR_0670 [cytosol] -> 1-acylglycerol-LD-PE pool [cytosol] + fatty acid-LD-PE pool [cytosol]
   Genes: LIPE

58. (No3)
   3.1095e-08 prot_Q9NST1 [extracellular] + pmet_HMR_0670 [cytosol] -> 1-acylglycerol-LD-PE pool [cytosol] + fatty acid-LD-PE pool [cytosol]
   Genes: PNPLA3

59. (No4)
   3.1095e-08 prot_Q9Y5X9 [extracellular] + pmet_HMR_0670 [cytosol] -> 1-acylglycerol-LD-PE pool [cytosol] + fatty acid-LD-PE pool [cytosol]
   Genes: LIPG

60. (No5)
   4.2735e-08 prot_Q9Y4D2 [extracellular] + pmet_HMR_0670 [cytosol] -> 1-acylglycerol-LD-PE pool [cytosol] + fatty acid-LD-PE pool [cytosol]
   Genes: DAGLA

61. (No6)
   4.2735e-08 prot_Q8NCG7 [extracellular] + pmet_HMR_0670 [cytosol] -> 1-acylglycerol-LD-PE pool [cytosol] + fatty acid-LD-PE pool [cytosol]
   Genes: DAGLB

62. (No7)
   3.1095e-08 prot_P11150 [extracellular] + pmet_HMR_0670 [cytosol] -> 1-acylglycerol-LD-PE pool [cytosol] + fatty acid-LD-PE pool [cytosol]
   Genes: LIPC

63. (No8)
   3.1095e-08 prot_Q96AD5 [extracellular] + pmet_HMR_0670 [cytosol] -> 1-acylglycerol-LD-PE pool [cytosol] + fatty acid-LD-PE pool [cytosol]
   Genes: PNPLA2

64. (No9)
   3.1095e-08 prot_P54317 [extracellular] + pmet_HMR_0670 [cytosol] -> 1-acylglycerol-LD-PE pool [cytosol] + fatty acid-LD-PE pool [cytosol]
   Genes: PNLIPRP2

65. (arm)
   1,2-diacylglycerol-LD-PS pool + H2O -> pmet_HMR_0671  (cytosol)
   Genes: PNPLA4 or LIPE or PNPLA3 or LIPG or DAGLA or DAGLB or LIPC or PNPLA2 or PNLIPRP2

66. (No1)
   3.1095e-08 prot_P41247 [extracellular] + pmet_HMR_0671 [cytosol] -> 1-acylglycerol-LD-PS pool [cytosol] + fatty acid-LD-PS pool [cytosol]
   Genes: PNPLA4

67. (arm)
   1-acylglycerol-LD-PS pool + H2O -> pmet_HMR_0682  (cytosol)
   Genes: MGLL or ABHD12 or ABHD6

68. (No1)
   0.00024582 prot_Q99685 [extracellular] + pmet_HMR_0682 [cytosol] -> fatty acid-LD-PS pool [cytosol] + glycerol [cytosol]
   Genes: MGLL

69. (No2)
   0.00024582 prot_Q8N2K0 [extracellular] + pmet_HMR_0682 [cytosol] -> fatty acid-LD-PS pool [cytosol] + glycerol [cytosol]
   Genes: ABHD12

70. (No3)
   0.00024582 prot_Q9BV23 [extracellular] + pmet_HMR_0682 [cytosol] -> fatty acid-LD-PS pool [cytosol] + glycerol [cytosol]
   Genes: ABHD6

71. (No2)
   3.4722e-07 prot_Q05469 [extracellular] + pmet_HMR_0671 [cytosol] -> 1-acylglycerol-LD-PS pool [cytosol] + fatty acid-LD-PS pool [cytosol]
   Genes: LIPE

72. (No3)
   3.1095e-08 prot_Q9NST1 [extracellular] + pmet_HMR_0671 [cytosol] -> 1-acylglycerol-LD-PS pool [cytosol] + fatty acid-LD-PS pool [cytosol]
   Genes: PNPLA3

73. (No4)
   3.1095e-08 prot_Q9Y5X9 [extracellular] + pmet_HMR_0671 [cytosol] -> 1-acylglycerol-LD-PS pool [cytosol] + fatty acid-LD-PS pool [cytosol]
   Genes: LIPG

74. (No5)
   4.2735e-08 prot_Q9Y4D2 [extracellular] + pmet_HMR_0671 [cytosol] -> 1-acylglycerol-LD-PS pool [cytosol] + fatty acid-LD-PS pool [cytosol]
   Genes: DAGLA

75. (No6)
   4.2735e-08 prot_Q8NCG7 [extracellular] + pmet_HMR_0671 [cytosol] -> 1-acylglycerol-LD-PS pool [cytosol] + fatty acid-LD-PS pool [cytosol]
   Genes: DAGLB

76. (No7)
   3.1095e-08 prot_P11150 [extracellular] + pmet_HMR_0671 [cytosol] -> 1-acylglycerol-LD-PS pool [cytosol] + fatty acid-LD-PS pool [cytosol]
   Genes: LIPC

77. (No8)
   3.1095e-08 prot_Q96AD5 [extracellular] + pmet_HMR_0671 [cytosol] -> 1-acylglycerol-LD-PS pool [cytosol] + fatty acid-LD-PS pool [cytosol]
   Genes: PNPLA2

78. (No9)
   3.1095e-08 prot_P54317 [extracellular] + pmet_HMR_0671 [cytosol] -> 1-acylglycerol-LD-PS pool [cytosol] + fatty acid-LD-PS pool [cytosol]
   Genes: PNLIPRP2

79. (arm)
   1,2-diacylglycerol-LD-SM pool + H2O -> pmet_HMR_0672  (cytosol)
   Genes: PNPLA4 or LIPE or PNPLA3 or LIPG or DAGLA or DAGLB or LIPC or PNPLA2 or PNLIPRP2

80. (No1)
   3.1095e-08 prot_P41247 [extracellular] + pmet_HMR_0672 [cytosol] -> 1-acylglycerol-LD-SM pool [cytosol] + fatty acid-LD-SM pool [cytosol]
   Genes: PNPLA4

81. (arm)
   1-acylglycerol-LD-SM pool + H2O -> pmet_HMR_0684  (cytosol)
   Genes: MGLL or ABHD12 or ABHD6

82. (No1)
   0.00024582 prot_Q99685 [extracellular] + pmet_HMR_0684 [cytosol] -> fatty acid-LD-SM pool [cytosol] + glycerol [cytosol]
   Genes: MGLL

83. (No2)
   0.00024582 prot_Q8N2K0 [extracellular] + pmet_HMR_0684 [cytosol] -> fatty acid-LD-SM pool [cytosol] + glycerol [cytosol]
   Genes: ABHD12

84. (No3)
   0.00024582 prot_Q9BV23 [extracellular] + pmet_HMR_0684 [cytosol] -> fatty acid-LD-SM pool [cytosol] + glycerol [cytosol]
   Genes: ABHD6

85. (No2)
   3.4722e-07 prot_Q05469 [extracellular] + pmet_HMR_0672 [cytosol] -> 1-acylglycerol-LD-SM pool [cytosol] + fatty acid-LD-SM pool [cytosol]
   Genes: LIPE

86. (No3)
   3.1095e-08 prot_Q9NST1 [extracellular] + pmet_HMR_0672 [cytosol] -> 1-acylglycerol-LD-SM pool [cytosol] + fatty acid-LD-SM pool [cytosol]
   Genes: PNPLA3

87. (No4)
   3.1095e-08 prot_Q9Y5X9 [extracellular] + pmet_HMR_0672 [cytosol] -> 1-acylglycerol-LD-SM pool [cytosol] + fatty acid-LD-SM pool [cytosol]
   Genes: LIPG

88. (No5)
   4.2735e-08 prot_Q9Y4D2 [extracellular] + pmet_HMR_0672 [cytosol] -> 1-acylglycerol-LD-SM pool [cytosol] + fatty acid-LD-SM pool [cytosol]
   Genes: DAGLA

89. (No6)
   4.2735e-08 prot_Q8NCG7 [extracellular] + pmet_HMR_0672 [cytosol] -> 1-acylglycerol-LD-SM pool [cytosol] + fatty acid-LD-SM pool [cytosol]
   Genes: DAGLB

90. (No7)
   3.1095e-08 prot_P11150 [extracellular] + pmet_HMR_0672 [cytosol] -> 1-acylglycerol-LD-SM pool [cytosol] + fatty acid-LD-SM pool [cytosol]
   Genes: LIPC

91. (No8)
   3.1095e-08 prot_Q96AD5 [extracellular] + pmet_HMR_0672 [cytosol] -> 1-acylglycerol-LD-SM pool [cytosol] + fatty acid-LD-SM pool [cytosol]
   Genes: PNPLA2

92. (No9)
   3.1095e-08 prot_P54317 [extracellular] + pmet_HMR_0672 [cytosol] -> 1-acylglycerol-LD-SM pool [cytosol] + fatty acid-LD-SM pool [cytosol]
   Genes: PNLIPRP2

93. (No1)
   acyl-CoA-LD-TG2 pool [cytosol] + DHAP [cytosol] + 0.08813 prot_O15228 [extracellular] -> acylglycerone-phosphate [cytosol] + CoA [cytosol]
   Genes: GNPAT

94. (arm)
   1,2-diacylglycerol-LD-TAG pool + ATP -> pmet_HMR_0604  (cytosol)
   Genes: DGKG or DGKA or DGKD or DGKH or DGKQ or DGKZ or DGKE or DGKK

95. (No1)
   pmet_HMR_0604 [cytosol] + 1.2077e-05 prot_P49619 [extracellular] -> ADP [cytosol] + H+ [cytosol] + phosphatidate-LD-TAG pool [cytosol]
   Genes: DGKG

96. (No2)
   pmet_HMR_0604 [cytosol] + 1.2077e-05 prot_P23743 [extracellular] -> ADP [cytosol] + H+ [cytosol] + phosphatidate-LD-TAG pool [cytosol]
   Genes: DGKA

97. (No3)
   pmet_HMR_0604 [cytosol] + 1.2077e-05 prot_Q16760 [extracellular] -> ADP [cytosol] + H+ [cytosol] + phosphatidate-LD-TAG pool [cytosol]
   Genes: DGKD

98. (No4)
   pmet_HMR_0604 [cytosol] + 1.2077e-05 prot_Q86XP1 [extracellular] -> ADP [cytosol] + H+ [cytosol] + phosphatidate-LD-TAG pool [cytosol]
   Genes: DGKH

99. (No5)
   pmet_HMR_0604 [cytosol] + 1.2077e-05 prot_P52824 [extracellular] -> ADP [cytosol] + H+ [cytosol] + phosphatidate-LD-TAG pool [cytosol]
   Genes: DGKQ

100. (No6)
   pmet_HMR_0604 [cytosol] + 1.2077e-05 prot_Q13574 [extracellular] -> ADP [cytosol] + H+ [cytosol] + phosphatidate-LD-TAG pool [cytosol]
   Genes: DGKZ

101. (No7)
   pmet_HMR_0604 [cytosol] + 1.2077e-05 prot_P52429 [extracellular] -> ADP [cytosol] + H+ [cytosol] + phosphatidate-LD-TAG pool [cytosol]
   Genes: DGKE

102. (No8)
   pmet_HMR_0604 [cytosol] + 1.2077e-05 prot_Q5KSL6 [extracellular] -> ADP [cytosol] + H+ [cytosol] + phosphatidate-LD-TAG pool [cytosol]
   Genes: DGKK

103. (arm)
   1,2-diacylglycerol-LD-TAG pool + acyl-CoA-LD-TG3 pool -> pmet_HMR_0605  (cytosol)
   Genes: DGAT2 or DGAT1

104. (No1)
   pmet_HMR_0605 [cytosol] + 0.031746 prot_Q96PD7 [extracellular] -> CoA [cytosol] + TAG-LD pool [cytosol]
   Genes: DGAT2

105. (arm)
   H2O + TAG-LD pool -> pmet_HMR_0665  (cytosol)
   Genes: PNPLA4 or LIPE or PNPLA3 or LIPG or DAGLA or DAGLB or LIPC or PNPLA2 or PNLIPRP2

106. (No1)
   3.1095e-08 prot_P41247 [extracellular] + pmet_HMR_0665 [cytosol] -> 1,2-diacylglycerol-LD-TAG pool [cytosol] + fatty acid-LD-TG3 pool [cytosol]
   Genes: PNPLA4

107. (arm)
   1,2-diacylglycerol-LD-TAG pool + H2O -> pmet_HMR_0667  (cytosol)
   Genes: PNPLA4 or LIPE or PNPLA3 or LIPG or DAGLA or DAGLB or LIPC or PNPLA2 or PNLIPRP2

108. (No1)
   3.1095e-08 prot_P41247 [extracellular] + pmet_HMR_0667 [cytosol] -> 1-acylglycerol-LD-TG1 pool [cytosol] + fatty acid-LD-TG2 pool [cytosol]
   Genes: PNPLA4

109. (arm)
   1-acylglycerol-LD-TG1 pool + H2O -> pmet_HMR_0679  (cytosol)
   Genes: MGLL or ABHD12 or ABHD6

110. (No1)
   0.00024582 prot_Q99685 [extracellular] + pmet_HMR_0679 [cytosol] -> fatty acid-LD-TG1 pool [cytosol] + glycerol [cytosol]
   Genes: MGLL

111. (No2)
   0.00024582 prot_Q8N2K0 [extracellular] + pmet_HMR_0679 [cytosol] -> fatty acid-LD-TG1 pool [cytosol] + glycerol [cytosol]
   Genes: ABHD12

112. (No3)
   0.00024582 prot_Q9BV23 [extracellular] + pmet_HMR_0679 [cytosol] -> fatty acid-LD-TG1 pool [cytosol] + glycerol [cytosol]
   Genes: ABHD6

113. (No2)
   3.4722e-07 prot_Q05469 [extracellular] + pmet_HMR_0667 [cytosol] -> 1-acylglycerol-LD-TG1 pool [cytosol] + fatty acid-LD-TG2 pool [cytosol]
   Genes: LIPE

114. (No3)
   3.1095e-08 prot_Q9NST1 [extracellular] + pmet_HMR_0667 [cytosol] -> 1-acylglycerol-LD-TG1 pool [cytosol] + fatty acid-LD-TG2 pool [cytosol]
   Genes: PNPLA3

115. (No4)
   3.1095e-08 prot_Q9Y5X9 [extracellular] + pmet_HMR_0667 [cytosol] -> 1-acylglycerol-LD-TG1 pool [cytosol] + fatty acid-LD-TG2 pool [cytosol]
   Genes: LIPG

116. (No5)
   4.2735e-08 prot_Q9Y4D2 [extracellular] + pmet_HMR_0667 [cytosol] -> 1-acylglycerol-LD-TG1 pool [cytosol] + fatty acid-LD-TG2 pool [cytosol]
   Genes: DAGLA

117. (No6)
   4.2735e-08 prot_Q8NCG7 [extracellular] + pmet_HMR_0667 [cytosol] -> 1-acylglycerol-LD-TG1 pool [cytosol] + fatty acid-LD-TG2 pool [cytosol]
   Genes: DAGLB

118. (No7)
   3.1095e-08 prot_P11150 [extracellular] + pmet_HMR_0667 [cytosol] -> 1-acylglycerol-LD-TG1 pool [cytosol] + fatty acid-LD-TG2 pool [cytosol]
   Genes: LIPC

119. (No8)
   3.1095e-08 prot_Q96AD5 [extracellular] + pmet_HMR_0667 [cytosol] -> 1-acylglycerol-LD-TG1 pool [cytosol] + fatty acid-LD-TG2 pool [cytosol]
   Genes: PNPLA2

120. (No9)
   3.1095e-08 prot_P54317 [extracellular] + pmet_HMR_0667 [cytosol] -> 1-acylglycerol-LD-TG1 pool [cytosol] + fatty acid-LD-TG2 pool [cytosol]
   Genes: PNLIPRP2

121. (No2)
   3.4722e-07 prot_Q05469 [extracellular] + pmet_HMR_0665 [cytosol] -> 1,2-diacylglycerol-LD-TAG pool [cytosol] + fatty acid-LD-TG3 pool [cytosol]
   Genes: LIPE

122. (No3)
   3.1095e-08 prot_Q9NST1 [extracellular] + pmet_HMR_0665 [cytosol] -> 1,2-diacylglycerol-LD-TAG pool [cytosol] + fatty acid-LD-TG3 pool [cytosol]
   Genes: PNPLA3

123. (No4)
   3.1095e-08 prot_Q9Y5X9 [extracellular] + pmet_HMR_0665 [cytosol] -> 1,2-diacylglycerol-LD-TAG pool [cytosol] + fatty acid-LD-TG3 pool [cytosol]
   Genes: LIPG

124. (No5)
   4.2735e-08 prot_Q9Y4D2 [extracellular] + pmet_HMR_0665 [cytosol] -> 1,2-diacylglycerol-LD-TAG pool [cytosol] + fatty acid-LD-TG3 pool [cytosol]
   Genes: DAGLA

125. (No6)
   4.2735e-08 prot_Q8NCG7 [extracellular] + pmet_HMR_0665 [cytosol] -> 1,2-diacylglycerol-LD-TAG pool [cytosol] + fatty acid-LD-TG3 pool [cytosol]
   Genes: DAGLB

126. (No7)
   3.1095e-08 prot_P11150 [extracellular] + pmet_HMR_0665 [cytosol] -> 1,2-diacylglycerol-LD-TAG pool [cytosol] + fatty acid-LD-TG3 pool [cytosol]
   Genes: LIPC

127. (No8)
   3.1095e-08 prot_Q96AD5 [extracellular] + pmet_HMR_0665 [cytosol] -> 1,2-diacylglycerol-LD-TAG pool [cytosol] + fatty acid-LD-TG3 pool [cytosol]
   Genes: PNPLA2

128. (No9)
   3.1095e-08 prot_P54317 [extracellular] + pmet_HMR_0665 [cytosol] -> 1,2-diacylglycerol-LD-TAG pool [cytosol] + fatty acid-LD-TG3 pool [cytosol]
   Genes: PNLIPRP2

129. (No2)
   pmet_HMR_0605 [cytosol] + 0.031746 prot_O75907 [extracellular] -> CoA [cytosol] + TAG-LD pool [cytosol]
   Genes: DGAT1

Genes: MGLL, ABHD12, SDC1, HSPG2, ABHD6, GPIHBP1, PNPLA4, LIPE, PNPLA3, LIPG, DAGLA, DAGLB, LIPC, PNPLA2, PNLIPRP2, GPD2, DGKG, DGKA, DGKD, DGKH, DGKQ, DGKZ, DGKE, DGKK, DGAT2, DGAT1, GNPAT

Subsystem: Acylglycerides metabolism